Butanoate metabolism in an organism or community that the file does not name
Subsystem of 1496.3077.PATRIC.KEGGprot.bhi (csbl/cdifficile_diet_interactions), a genome-scale metabolic model of an organism or community that the file does not name. It holds 7 reactions and 16 genes.
The model file names no subsystems; reactions are grouped by the subsystem or pathway that their identifiers have in BiGG, VMH, KEGG or MetaCyc, so a group may be only a fragment of its pathway.
Identifiers like cdf:CD630_24250 are KEGG genes, often of other species, which seem to stand in for this genome's matching genes.

- Phosphate + Butyryl-CoA ⇌ Butanoylphosphate + CoA in the cytosol. Butanoyl-Coa:Phosphate Butanoyltransferase (EC 2.3.1.19), encoded by cdf:CD630_24250 or cdf:CD630_01120 or cdf:CD630_07150 or ddf:DEFDS_1240 or cni:Calni_0776.
- Butyrate + ATP ⇌ Butanoylphosphate + ADP in the cytosol. Atp:Butanoate 1-Phosphotransferase (EC 2.7.2.7), encoded by cdf:CD630_01130 or cdf:CD630_23790 or cdf:CD630_24260.
- 3-Butenoyl-CoA ⇌ Crotonyl-CoA in the cytosol. Vinylacetyl-CoA delta3-delta2-isomerase (EC 5.3.3.3), encoded by cdf:CD630_23410.
- NADPH + H+ + Succinyl-CoA ⇌ NADP + CoA + 4-Oxobutanoate in the cytosol. Succinate-Semialdehyde:Nadp+ Oxidoreductase (Coa-Acylating) (EC 1.2.1.76), encoded by cdf:CD630_23420.
- NADH + H+ + 4-Oxobutanoate ⇌ NAD + 4-Hydroxybutanoate in the cytosol. 4-Hydroxybutanoate:NAD+ oxidoreductase (EC 1.1.1.61, 1.2.1.16), encoded by cdc:CD196_2181.
- 4-Hydroxybutanoate + Acetyl-CoA ⇌ 4-Hydroxybutyryl-CoA + Acetate in the cytosol. RXN-8889 (EC 2.8.3.-), encoded by cdf:CD630_23390 or med:MELS_0437 or ctyk:CTK_C07660.
- Acetate + Butyryl-CoA ⇌ Acetyl-CoA + Butyrate in the cytosol. Butanoyl-CoA:acetate CoA-transferase (EC 2.8.3.8), encoded by cdf:CD630_26780 or cdc:CD196_2518.

Genes: cdf:CD630_01130, cdf:CD630_23790, cdf:CD630_24260, cdf:CD630_23390, med:MELS_0437, ctyk:CTK_C07660, cdf:CD630_24250, cdf:CD630_01120, cdf:CD630_07150, ddf:DEFDS_1240, cni:Calni_0776, cdf:CD630_26780, cdc:CD196_2518, cdf:CD630_23410, cdf:CD630_23420, cdc:CD196_2181